One subsystem of 2702.328 (emmamglass/bacterialvaginosis_interactions), a genome-scale metabolic model of Gardnerella vaginalis: 7 reactions and 4 genes.
The model file names no subsystems; reactions are grouped by the subsystem or pathway that their identifiers have in BiGG, VMH, KEGG or MetaCyc, so a group may be only a fragment of its pathway.
Gene identifiers with a prefix, such as gvh:HMPREF9231_0993, appear to be sequence matches in KEGG and can belong to other species.

1. rxn04673, EC 2.5.1.-
   1-4-Dihydroxy-2-naphthoate + Phytyl diphosphate → Demethylphylloquinone + CO2 + PPi + 2 H+  (cytosol)
   Genes: gvh:HMPREF9231_0993

2. rxn04674, EC 2.1.1.163
   S-Adenosyl-L-methionine + Demethylphylloquinone → Vitamin K1 + S-Adenosyl-homocysteine + H+  (cytosol)
   Genes: mbar:MSBR2_2594

3. R08774, EC 2.1.1.201
   2-Polyprenyl-6-methoxy-1,4-benzoquinone + S-Adenosyl-L-methionine ⇌ 2-Polyprenyl-3-methyl-6-methoxy-1,4-benzoquinone + S-Adenosyl-homocysteine + H+  (cytosol)
   Genes: mbar:MSBR2_2594

4. S-Adenosyl-L-Methione:Demethylmenaquinone Methyltransferase, EC 2.1.1.163
   S-Adenosyl-L-methionine + 2dmmq7 ⇌ mql7 + S-Adenosyl-homocysteine + H+  (cytosol)
   Genes: mbar:MSBR2_2594

5. S-adenosyl-L-methione:demethylmenaquinol methyltransferase, EC 2.1.1.163
   Demethylmenaquinol + S-Adenosyl-L-methionine ⇌ Menaquinol + S-Adenosyl-homocysteine + H+  (cytosol)
   Genes: mbar:MSBR2_2594

6. Tyrosine Transaminase, EC 2.6.1.1, 2.6.1.5, 2.6.1.57
   2-Oxoglutarate + L-Tyrosine ⇌ L-Glutamate + p-hydroxyphenylpyruvate  (cytosol)
   Genes: gvg:HMPREF0421_21299 or gvh:HMPREF9231_1230

7. rxn03397_c, EC 2.1.1.201
   2-Octaprenyl-6-methoxy-1,4-benzoquinone + S-Adenosyl-L-methionine → 2-Octaprenyl-3-methyl-6-methoxy-1,4-benzoquinone + S-Adenosyl-homocysteine + H+  (cytosol)
   Genes: mbar:MSBR2_2594

Genes: gvh:HMPREF9231_0993, gvg:HMPREF0421_21299, gvh:HMPREF9231_1230, mbar:MSBR2_2594

Subsystem: Ubiquinone and other terpenoid-quinone biosynthesis